A KEGG organism pathway
Organism: Yersinia fenwicki NZRM 4767
Genes are placed on KEGG's reference pathway by orthology. The organism may not use every step.
Only part of this genome's gene assignments is listed here.

## Reactions
Sulfate => Adenylyl sulfate. ATP + Sulfate <=> Diphosphate + Adenylyl sulfate (R00529, EC 2.7.7.4). Catalysed by sulfate adenylyltransferase subunit 2: cysD (ACF3VQ_16930).
Adenylyl sulfate => 3'-Phosphoadenylyl sulfate. ATP + Adenylyl sulfate <=> ADP + 3'-Phosphoadenylyl sulfate (R00509, EC 2.7.1.25). Catalysed by adenylylsulfate kinase: cysC (ACF3VQ_16920).
Sulfite => Hydrogen sulfide. Hydrogen sulfide + 3 NADP+ + 3 H2O <=> Sulfite + 3 NADPH + 3 H+ (R00858, EC 1.8.1.2). Catalysed by sulfite reductase (NADPH) flavoprotein alpha-component: cysJ (ACF3VQ_16965); sulfite reductase (NADPH) hemoprotein beta-component: cysI (ACF3VQ_16960).

The pathway described above: Sulfur cycle - Yersinia fenwicki NZRM 4767
KEGG pathway yfe01320
Class: Pathway map

Sulfur is one of the six most common chemical elements CHNOPS that constitute living organisms. This map shows a biogeochemical cycle of sulfur compounds and how different microorganisms are responsible for chemical transformations under different environments including atmospheric, hydrospheric and lithospheric environments. Details of chemical reactions and responsible enzymes are shown in map00920 for Sulfur metabolism. Here chemical transformations are represented by KEGG modules, including sulfur reduction from elemental sulfur to hydrogen sulfide by sulfur-reducing bacteria and archaea, sulfide oxidation from hydrogen sulfide to elemental sulfur by sulfur-oxidizing phototrophs, sulfur oxidataion from thiosulfate to sulfate by sulfur-oxidizing chemotrophs, dissimilatory sulfate reduction by sulfate-reducing bacteria and archaea, and assimilatory sulfate reduction by both prokaryotes and eukaryotes excluding animals.
